Fatty acid biosynthesis in Haemophilus haemolyticus
Subsystem of 726.440 (emmamglass/PATHGENN), a genome-scale metabolic model of Haemophilus haemolyticus. It holds 41 reactions and 13 genes.
The model file names no subsystems; reactions are grouped by the subsystem or pathway that their identifiers have in BiGG, VMH, KEGG or MetaCyc, so a group may be only a fragment of its pathway.
Gene identifiers with a prefix, such as hhz:NCTC10839_00088, appear to be sequence matches in KEGG and can belong to other species.

1. Acyl-Coenzyme A Ligase, EC 6.2.1.3
   Palmitate + ATP + CoA → Palmitoyl-CoA + PPi + AMP + H+  (cytosol)
   Genes: hhz:NCTC10839_00088 or bgm:CAL15_20670 or hhz:NCTC10839_01152

2. (3R)-3-Hydroxypalmitoyl-[acyl-carrier-protein]:NADP+ oxidoreductase, EC 1.1.1.100, 2.3.1.85, 2.3.1.86
   R-3-hydroxypalmitoyl-acyl-carrierprotein- + NADP + 2 H+ ⇌ 3-oxohexadecanoyl-acp + NADPH  (cytosol)
   Genes: hhz:NCTC10839_01835

3. 3-oxoacyl-[acyl-carrier-protein] synthase, EC 2.3.1.179, 2.3.1.180, 2.3.1.41
   Myristoyl-ACP + Malonyl-acyl-carrierprotein- ⇌ CO2 + 3-oxohexadecanoyl-acp + ACP  (cytosol)
   Genes: hay:C3V42_07885

4. 3-oxo-hexanoyl-[acyl-carrier protein] synthase, EC 2.3.1.179, 2.3.1.180, 2.3.1.41
   Malonyl-acyl-carrierprotein- + Butyryl-ACP ⇌ CO2 + 3-Oxohexanoyl-[acp] + ACP  (cytosol)
   Genes: hay:C3V42_07885

5. 3-Hydroxyhexanoyl-[Acyl-Carrier Protein] Reductase, EC 1.1.1.100, 2.3.1.85, 2.3.1.86
   D-3-Hydroxyhexanoyl-[acp] + NADP ⇌ 3-Oxohexanoyl-[acp] + NADPH  (cytosol)
   Genes: hhz:NCTC10839_01835

6. 3-oxo-decanoyl-[acyl-carrier protein] synthase, EC 2.3.1.179, 2.3.1.180, 2.3.1.41
   Octanoyl-ACP + Malonyl-acyl-carrierprotein- ⇌ CO2 + 3-oxodecanoyl-acp + ACP  (cytosol)
   Genes: hay:C3V42_07885

7. (3R)-3-Hydroxydecanoyl-[acyl-carrier-protein]:NADP+ oxidoreductase, EC 1.1.1.100, 2.3.1.85, 2.3.1.86
   (R)-3-Hydroxydecanoyl-[acyl-carrier protein] + NADP ⇌ 3-oxodecanoyl-acp + NADPH + H+  (cytosol)
   Genes: hhz:NCTC10839_01835

8. Beta-Ketoacyl-Acp Synthetase, EC 2.3.1.179, 2.3.1.180, 2.3.1.41
   Dodecanoyl-ACP + Malonyl-acyl-carrierprotein- ⇌ CO2 + 3-oxotetradecanoyl-acp + ACP  (cytosol)
   Genes: hay:C3V42_07885

9. 3-Oxo-Meristoyl-[Acyl-Carrier Protein] Reductase, EC 1.1.1.100, 2.3.1.85, 2.3.1.86
   HMA + NADP ⇌ 3-oxotetradecanoyl-acp + NADPH  (cytosol)
   Genes: hhz:NCTC10839_01835

10. 3-oxo-octanoyl-[acyl-carrier protein] synthase, EC 2.3.1.179, 2.3.1.180, 2.3.1.41
   H+ + Hexanoyl-ACP + Malonyl-acyl-carrierprotein- ⇌ CO2 + 3-oxooctanoyl-acp + ACP  (cytosol)
   Genes: hay:C3V42_07885

11. (3R)-3-Hydroxyoctanoyl-[acyl-carrier-protein]:NADP+ oxidoreductase, EC 1.1.1.100, 2.3.1.85, 2.3.1.86
   (R)-3-Hydroxyoctanoyl-[acyl-carrier protein] + NADP ⇌ 3-oxooctanoyl-acp + NADPH + H+  (cytosol)
   Genes: hhz:NCTC10839_01835

12. Acetoacetyl-[Acyl-Carrier Protein] Synthase, EC 2.3.1.179, 2.3.1.180, 2.3.1.41
   Acetyl-ACP + Malonyl-acyl-carrierprotein- ⇌ CO2 + Acetoacetyl-ACP + ACP  (cytosol)
   Genes: hay:C3V42_07885

13. (3R)-3-Hydroxybutanoyl-[acyl-carrier protein]:NADP+ oxidoreductase, EC 1.1.1.100, 2.3.1.85, 2.3.1.86
   (R)-3-Hydroxybutanoyl-[acyl-carrier protein] + NADP ⇌ Acetoacetyl-ACP + NADPH  (cytosol)
   Genes: hhz:NCTC10839_01835

14. 3-oxo-dodecanoyl-[acyl-carrier protein] synthase, EC 2.3.1.179, 2.3.1.180, 2.3.1.41
   Decanoyl-ACP + Malonyl-acyl-carrierprotein- ⇌ CO2 + 3-oxododecanoyl-acp + ACP  (cytosol)
   Genes: hay:C3V42_07885

15. 3-Oxo-Dodecanoyl-[Acyl-Carrier Protein] Reductase, EC 1.1.1.100, 2.3.1.85, 2.3.1.86
   D-3-Hydroxydodecanoyl-[acp] + NADP ⇌ 3-oxododecanoyl-acp + NADPH  (cytosol)
   Genes: hhz:NCTC10839_01835

16. 3-Oxoacyl-[Acyl-Carrier-Protein] Synthase Homolog, EC 2.3.1.-, 2.3.1.179, 2.3.1.41
   H+ + hexadecanoyl-acp + Malonyl-acyl-carrierprotein- ⇌ 3-Oxostearoyl-[acp] + CO2 + ACP  (cytosol)
   Genes: hay:C3V42_07885

17. FabD, EC 2.3.1.39, 2.3.1.85, 2.3.1.86
   H+ + Malonyl-CoA + ACP ⇌ CoA + Malonyl-acyl-carrierprotein-  (cytosol)
   Genes: hhz:NCTC10839_01836

18. acetyl-CoA:[acyl-carrier-protein] S-acetyltransferase, EC 2.3.1.179, 2.3.1.180, 2.3.1.38
   Acetyl-CoA + ACP → CoA + Acetyl-ACP  (cytosol)

19. Fatty-Acid Synthase, EC 2.3.1.85, 2.3.1.86, 4.2.1.58
   (R)-3-Hydroxyoctanoyl-[acyl-carrier protein] ⇌ (2E)-Octenoyl-[acp] + H2O  (cytosol)
   Genes: hay:C3V42_05820 or hhz:NCTC10839_01367

20. Enoyl-[Acyl-Carrier-Protein] Reductase (Nadph) (N-C8:0), EC 1.3.1.10, 1.3.1.39, 2.3.1.85
   NADPH + H+ + (2E)-Octenoyl-[acp] ⇌ Octanoyl-ACP + NADP  (cytosol)
   Genes: hiu:HIB_19080

21. Trans Oct-2-Enoyl-[Acp] Reductase, EC 1.3.1.9, 2.3.1.86
   NAD + Octanoyl-ACP ⇌ NADH + H+ + (2E)-Octenoyl-[acp]  (cytosol)
   Genes: hiu:HIB_19080

22. Fatty-Acid Synthase, EC 2.3.1.85, 2.3.1.86, 4.2.1.58
   D-3-Hydroxyhexanoyl-[acp] ⇌ (2E)-Hexenoyl-[acp] + H2O  (cytosol)
   Genes: hay:C3V42_05820 or hhz:NCTC10839_01367

23. Enoyl-[Acyl-Carrier-Protein] Reductase (Nadph) (N-C6:0), EC 1.3.1.10, 1.3.1.39, 2.3.1.85
   NADPH + H+ + (2E)-Hexenoyl-[acp] ⇌ Hexanoyl-ACP + NADP  (cytosol)
   Genes: hiu:HIB_19080

24. Trans Hex-2-Enoyl-[Acp]-Reductase, EC 1.3.1.9, 2.3.1.86
   NAD + Hexanoyl-ACP ⇌ NADH + H+ + (2E)-Hexenoyl-[acp]  (cytosol)
   Genes: hiu:HIB_19080

25. Fatty-Acid Synthase, EC 2.3.1.85, 2.3.1.86, 4.2.1.58
   (R)-3-Hydroxydecanoyl-[acyl-carrier protein] ⇌ (2E)-Decenoyl-[acp] + H2O + H+  (cytosol)
   Genes: hay:C3V42_05820 or hhz:NCTC10839_01367

26. 2enoyl-acp reductase (c10:0), EC 1.3.1.9, 2.3.1.86
   Decanoyl-ACP + NAD ⇌ NADH + 2 H+ + (2E)-Decenoyl-[acp]  (cytosol)
   Genes: hiu:HIB_19080

27. Enoyl-[Acyl-Carrier-Protein] Reductase (Nadph) (N-C10:0), EC 1.3.1.10, 2.3.1.85
   NADPH + 2 H+ + (2E)-Decenoyl-[acp] ⇌ NADP + Decanoyl-ACP  (cytosol)
   Genes: hiu:HIB_19080

28. decenoyl-[acyl-carrier-protein] delta2-trans-delta3-cis-isomerase, EC 5.3.3.14
   (2E)-Decenoyl-[acp] ⇌ cis-3-Decenoyl-[acyl-carrier protein]  (cytosol)
   Genes: hhz:NCTC10839_01367

29. Crotonoyl-[Acyl-Carrier-Protein] Hydratase, EC 4.2.1.58
   (R)-3-Hydroxybutanoyl-[acyl-carrier protein] ⇌ But-2-enoyl-[acyl-carrier protein] + H2O  (cytosol)
   Genes: hay:C3V42_05820 or hhz:NCTC10839_01367

30. 2enoyl-acp reductase (c4:0), EC 1.3.1.9, 2.3.1.86
   Butyryl-ACP + NAD ⇌ NADH + 2 H+ + But-2-enoyl-[acyl-carrier protein]  (cytosol)
   Genes: hiu:HIB_19080

31. Enoyl-[Acyl-Carrier-Protein] Reductase (Nadph) (N-C4:0), EC 1.3.1.10
   NADPH + 2 H+ + But-2-enoyl-[acyl-carrier protein] ⇌ NADP + Butyryl-ACP  (cytosol)
   Genes: hiu:HIB_19080

32. Fatty-Acid Synthase, EC 2.3.1.85, 2.3.1.86, 4.2.1.58
   D-3-Hydroxydodecanoyl-[acp] ⇌ (2E)-Dodecenoyl-[acp] + H2O  (cytosol)
   Genes: hay:C3V42_05820 or hhz:NCTC10839_01367

33. Trans Dodec-2-Enoyl-[Acp] Reductase, EC 1.3.1.9, 2.3.1.86
   Dodecanoyl-ACP + NAD ⇌ NADH + 2 H+ + (2E)-Dodecenoyl-[acp]  (cytosol)
   Genes: hiu:HIB_19080

34. Enoyl-[Acyl-Carrier-Protein] Reductase (Nadph) (N-C12:0), EC 1.3.1.10, 1.3.1.39, 2.3.1.85
   NADPH + 2 H+ + (2E)-Dodecenoyl-[acp] ⇌ NADP + Dodecanoyl-ACP  (cytosol)
   Genes: hiu:HIB_19080

35. Fatty-Acid Synthase, EC 2.3.1.85, 2.3.1.86, 4.2.1.59
   HMA ⇌ (2E)-Tetradecenoyl-[acp] + H2O  (cytosol)
   Genes: hay:C3V42_05820 or hhz:NCTC10839_01367

36. C-acyltransferase(decarboxylating, oxoacyl- and enoyl-reducing), EC 1.3.1.9, 2.3.1.86
   NAD + Myristoyl-ACP ⇌ NADH + 2 H+ + (2E)-Tetradecenoyl-[acp]  (cytosol)
   Genes: hiu:HIB_19080

37. C-acyltransferase(decarboxylating, oxoacyl- and enoyl-reducing and, EC 1.3.1.10, 2.3.1.85
   NADP + Myristoyl-ACP ⇌ NADPH + 2 H+ + (2E)-Tetradecenoyl-[acp]  (cytosol)
   Genes: hiu:HIB_19080

38. Fatty-Acid Synthase, EC 2.3.1.85, 2.3.1.86, 4.2.1.61
   2 H+ + R-3-hydroxypalmitoyl-acyl-carrierprotein- ⇌ (2E)-Hexadecenoyl-[acp] + H2O  (cytosol)
   Genes: hay:C3V42_05820 or hhz:NCTC10839_01367

39. Hexadecanoyl-[Acyl-Carrier Protein:Malonyl-Coa, EC 1.3.1.10, 2.3.1.85
   NADPH + H+ + (2E)-Hexadecenoyl-[acp] ⇌ hexadecanoyl-acp + NADP  (cytosol)
   Genes: hiu:HIB_19080

40. 2enoyl-acp reductase (c16:0), EC 1.3.1.9, 2.3.1.86
   NAD + hexadecanoyl-acp ⇌ NADH + H+ + (2E)-Hexadecenoyl-[acp]  (cytosol)
   Genes: hiu:HIB_19080

41. ACCOACr, EC 6.4.1.2
   ATP + Acetyl-CoA + H2CO3 → ADP + Phosphate + H+ + Malonyl-CoA  (cytosol)
   Genes: hay:C3V42_06080 or hhz:NCTC10839_00717 or hay:C3V42_02720 or hix:NTHI723_00304

Genes: hhz:NCTC10839_00088, bgm:CAL15_20670, hhz:NCTC10839_01152, hhz:NCTC10839_01835, hay:C3V42_05820, hhz:NCTC10839_01367, hiu:HIB_19080, hay:C3V42_07885, hay:C3V42_06080, hhz:NCTC10839_00717, hay:C3V42_02720, hix:NTHI723_00304, hhz:NCTC10839_01836